100_or_mb1_mdr_rdr_dp_mb2_lib_bz_fix (JorgeAEP/JorgeEspejel_MasterThesis): Tyrosine metabolism
Organism: an organism or community that the file does not name
6 reactions and 3 genes.
The model file names no subsystems; reactions are grouped by the subsystem or pathway that their identifiers have in BiGG, VMH, KEGG or MetaCyc, so a group may be only a fragment of its pathway.

1. 4 Hydroxyphenylpyruvateoxygen oxidoreductase, EC 1.13.11.27
   3-(4-Hydroxyphenyl)pyruvate + O2 → CO2 + Homogentisate  (cytosol)
   Genes: DNMBOK_00242

2. Homogentisateoxygen 1 2 oxidoreductase  decyclizing, EC 1.13.11.5
   Homogentisate + O2 → 4 Maleylacetoacetate + H+  (cytosol)

3. Maleylacetoacetate isomerase, EC 5.2.1.2
   4 Maleylacetoacetate → 4 Fumarylacetoacetate  (cytosol)

4. Fumarylacetoacetase, EC 3.7.1.2
   4 Fumarylacetoacetate + H2O → Acetoacetate + Fumarate + H+  (cytosol)
   Genes: DNMBOK_02438

5. 2-hydroxyhepta-2,4-diene-1,7-dioate isomerase
   2-Hydroxyhepta-2-4-dienedioate ⇌ 2-Oxohept-3-ene-1,7-dioate  (cytosol)
   Genes: DNMBOK_03590

6. 2-oxo-hept-3-ene-1,7-dioate hydratase, EC 4.2.1.-
   2-Oxohept-3-ene-1,7-dioate + H2O → 2,4-Dihydroxyhept-2-enedioate  (cytosol)

Genes: DNMBOK_00242, DNMBOK_02438, DNMBOK_03590